One subsystem of Clostridium sp M62/1 (cgj-tang/MAMBO_MCMC_run), a genome-scale metabolic model of Clostridium sp. M62/1: 8 reactions and 121 genes.
The model file names no subsystems; reactions are grouped by the subsystem or pathway that their identifiers have in BiGG, VMH, KEGG or MetaCyc, so a group may be only a fragment of its pathway.

- ATP + H2O -> ADP + H+ + phosphate in the cytosol. DM atp(c), no gene assigned.
- -> DNA replication in the cytosol. DNA replication, encoded by (0000000.0.peg.1219 [g592] and 0000000.0.peg.1325 [g593] and 0000000.0.peg.1326 [g594] and 0000000.0.peg.1329 [g595] and 0000000.0.peg.1330 [g596]) or (0000000.0.peg.1382 [g597] and 0000000.0.peg.1599 [g598] and 0000000.0.peg.1600 [g599]) or (0000000.0.peg.1460 [g600] and 0000000.0.peg.2370 [g601]) or (0000000.0.peg.148 [g602] and 0000000.0.peg.2742 [g603] and 0000000.0.peg.2743 [g604]) or 0000000.0.peg.1494 [g605] or 0000000.0.peg.1579 [g606] or (0000000.0.peg.1615 [g607] and 0000000.0.peg.2001 [g608] and 0000000.0.peg.2091 [g609] and 0000000.0.peg.2202 [g610] and 0000000.0.peg.2207 [g611]) or 0000000.0.peg.1857 [g612] or (0000000.0.peg.2015 [g613] and 0000000.0.peg.2725 [g614] and 0000000.0.peg.2888 [g615] and 0000000.0.peg.3560 [g616]) or 0000000.0.peg.2212 [g617] or (0000000.0.peg.223 [g618] and 0000000.0.peg.225 [g619] and 0000000.0.peg.3282 [g620]) or 0000000.0.peg.2362 [g621] or (0000000.0.peg.260 [g622] and 0000000.0.peg.341 [g623]) or 0000000.0.peg.3300 [g624] or 0000000.0.peg.788 [g625] or 0000000.0.peg.887 [g626].
- -> Protein biosynthesis in the cytosol. Protein biosynthesis, encoded by (0000000.0.peg.1054 [g627] and 0000000.0.peg.1055 [g628] and 0000000.0.peg.1071 [g629] and 0000000.0.peg.1077 [g630] and 0000000.0.peg.1116 [g631] and 0000000.0.peg.1169 [g632] and 0000000.0.peg.1212 [g633] and 0000000.0.peg.1335 [g634] and 0000000.0.peg.135 [g635] and 0000000.0.peg.146 [g636] and 0000000.0.peg.1609 [g637] and 0000000.0.peg.1679 [g638] and 0000000.0.peg.192 [g639] and 0000000.0.peg.1928 [g640] and 0000000.0.peg.1930 [g641] and 0000000.0.peg.1976 [g642] and 0000000.0.peg.1980 [g643] and 0000000.0.peg.2211 [g644] and 0000000.0.peg.2213 [g645] and 0000000.0.peg.2244 [g646] and 0000000.0.peg.2245 [g647] and 0000000.0.peg.2260 [g648] and 0000000.0.peg.2263 [g649] and 0000000.0.peg.2264 [g650] and 0000000.0.peg.2265 [g651] and 0000000.0.peg.2266 [g652] and 0000000.0.peg.2274 [g653] and 0000000.0.peg.2275 [g654] and 0000000.0.peg.2276 [g655] and 0000000.0.peg.2277 [g656] and 0000000.0.peg.2278 [g657] and 0000000.0.peg.2279 [g658] and 0000000.0.peg.2281 [g659] and 0000000.0.peg.2282 [g660] and 0000000.0.peg.2283 [g661] and 0000000.0.peg.2284 [g662] and 0000000.0.peg.2285 [g663] and 0000000.0.peg.2286 [g664] and 0000000.0.peg.2287 [g665] and 0000000.0.peg.2288 [g666] and 0000000.0.peg.2289 [g667] and 0000000.0.peg.2290 [g668] and 0000000.0.peg.2291 [g669] and 0000000.0.peg.2292 [g670] and 0000000.0.peg.2293 [g671] and 0000000.0.peg.2294 [g672] and 0000000.0.peg.2295 [g673] and 0000000.0.peg.2573 [g674] and 0000000.0.peg.2855 [g675] and 0000000.0.peg.2915 [g676] and 0000000.0.peg.2964 [g677] and 0000000.0.peg.2989 [g678] and 0000000.0.peg.2990 [g679] and 0000000.0.peg.3092 [g680] and 0000000.0.peg.3114 [g681] and 0000000.0.peg.3283 [g682] and 0000000.0.peg.348 [g683] and 0000000.0.peg.3489 [g684] and 0000000.0.peg.349 [g685] and 0000000.0.peg.3520 [g686] and 0000000.0.peg.353 [g687] and 0000000.0.peg.3561 [g312] and 0000000.0.peg.3570 [g688] and 0000000.0.peg.360 [g689] and 0000000.0.peg.361 [g690] and 0000000.0.peg.582 [g691] and 0000000.0.peg.583 [g692] and 0000000.0.peg.584 [g693] and 0000000.0.peg.588 [g694] and 0000000.0.peg.89 [g695] and 0000000.0.peg.90 [g696]) or (0000000.0.peg.1054 [g627] and 0000000.0.peg.1055 [g628] and 0000000.0.peg.1071 [g629] and 0000000.0.peg.1077 [g630] and 0000000.0.peg.1116 [g631] and 0000000.0.peg.1212 [g633] and 0000000.0.peg.1335 [g634] and 0000000.0.peg.135 [g635] and 0000000.0.peg.146 [g636] and 0000000.0.peg.1609 [g637] and 0000000.0.peg.1679 [g638] and 0000000.0.peg.192 [g639] and 0000000.0.peg.1928 [g640] and 0000000.0.peg.1930 [g641] and 0000000.0.peg.1976 [g642] and 0000000.0.peg.1980 [g643] and 0000000.0.peg.2211 [g644] and 0000000.0.peg.2213 [g645] and 0000000.0.peg.2244 [g646] and 0000000.0.peg.2245 [g647] and 0000000.0.peg.2260 [g648] and 0000000.0.peg.2263 [g649] and 0000000.0.peg.2264 [g650] and 0000000.0.peg.2265 [g651] and 0000000.0.peg.2266 [g652] and 0000000.0.peg.2274 [g653] and 0000000.0.peg.2275 [g654] and 0000000.0.peg.2276 [g655] and 0000000.0.peg.2277 [g656] and 0000000.0.peg.2278 [g657] and 0000000.0.peg.2279 [g658] and 0000000.0.peg.2281 [g659] and 0000000.0.peg.2282 [g660] and 0000000.0.peg.2283 [g661] and 0000000.0.peg.2284 [g662] and 0000000.0.peg.2285 [g663] and 0000000.0.peg.2286 [g664] and 0000000.0.peg.2287 [g665] and 0000000.0.peg.2288 [g666] and 0000000.0.peg.2289 [g667] and 0000000.0.peg.2290 [g668] and 0000000.0.peg.2291 [g669] and 0000000.0.peg.2292 [g670] and 0000000.0.peg.2293 [g671] and 0000000.0.peg.2294 [g672] and 0000000.0.peg.2295 [g673] and 0000000.0.peg.2573 [g674] and 0000000.0.peg.2855 [g675] and 0000000.0.peg.2915 [g676] and 0000000.0.peg.2964 [g677] and 0000000.0.peg.2989 [g678] and 0000000.0.peg.2990 [g679] and 0000000.0.peg.3092 [g680] and 0000000.0.peg.3114 [g681] and 0000000.0.peg.3283 [g682] and 0000000.0.peg.348 [g683] and 0000000.0.peg.3489 [g684] and 0000000.0.peg.349 [g685] and 0000000.0.peg.3520 [g686] and 0000000.0.peg.353 [g687] and 0000000.0.peg.3561 [g312] and 0000000.0.peg.3570 [g688] and 0000000.0.peg.360 [g689] and 0000000.0.peg.361 [g690] and 0000000.0.peg.582 [g691] and 0000000.0.peg.583 [g692] and 0000000.0.peg.584 [g693] and 0000000.0.peg.588 [g694] and 0000000.0.peg.722 [g697] and 0000000.0.peg.89 [g695] and 0000000.0.peg.90 [g696]) or (0000000.0.peg.1054 [g627] and 0000000.0.peg.1055 [g628] and 0000000.0.peg.1071 [g629] and 0000000.0.peg.1077 [g630] and 0000000.0.peg.1116 [g631] and 0000000.0.peg.1212 [g633] and 0000000.0.peg.1335 [g634] and 0000000.0.peg.135 [g635] and 0000000.0.peg.146 [g636] and 0000000.0.peg.1609 [g637] and 0000000.0.peg.1679 [g638] and 0000000.0.peg.192 [g639] and 0000000.0.peg.1928 [g640] and 0000000.0.peg.1930 [g641] and 0000000.0.peg.1976 [g642] and 0000000.0.peg.1980 [g643] and 0000000.0.peg.2211 [g644] and 0000000.0.peg.2213 [g645] and 0000000.0.peg.2244 [g646] and 0000000.0.peg.2245 [g647] and 0000000.0.peg.2260 [g648] and 0000000.0.peg.2263 [g649] and 0000000.0.peg.2264 [g650] and 0000000.0.peg.2265 [g651] and 0000000.0.peg.2266 [g652] and 0000000.0.peg.2274 [g653] and 0000000.0.peg.2275 [g654] and 0000000.0.peg.2276 [g655] and 0000000.0.peg.2277 [g656] and 0000000.0.peg.2278 [g657] and 0000000.0.peg.2279 [g658] and 0000000.0.peg.2281 [g659] and 0000000.0.peg.2282 [g660] and 0000000.0.peg.2283 [g661] and 0000000.0.peg.2284 [g662] and 0000000.0.peg.2285 [g663] and 0000000.0.peg.2286 [g664] and 0000000.0.peg.2287 [g665] and 0000000.0.peg.2288 [g666] and 0000000.0.peg.2289 [g667] and 0000000.0.peg.2290 [g668] and 0000000.0.peg.2291 [g669] and 0000000.0.peg.2292 [g670] and 0000000.0.peg.2293 [g671] and 0000000.0.peg.2294 [g672] and 0000000.0.peg.2295 [g673] and 0000000.0.peg.2573 [g674] and 0000000.0.peg.2855 [g675] and 0000000.0.peg.2915 [g676] and 0000000.0.peg.2964 [g677] and 0000000.0.peg.2989 [g678] and 0000000.0.peg.2990 [g679] and 0000000.0.peg.3092 [g680] and 0000000.0.peg.3114 [g681] and 0000000.0.peg.3283 [g682] and 0000000.0.peg.348 [g683] and 0000000.0.peg.3489 [g684] and 0000000.0.peg.349 [g685] and 0000000.0.peg.3520 [g686] and 0000000.0.peg.353 [g687] and 0000000.0.peg.3561 [g312] and 0000000.0.peg.3570 [g688] and 0000000.0.peg.360 [g689] and 0000000.0.peg.361 [g690] and 0000000.0.peg.582 [g691] and 0000000.0.peg.583 [g692] and 0000000.0.peg.584 [g693] and 0000000.0.peg.588 [g694] and 0000000.0.peg.783 [g698] and 0000000.0.peg.89 [g695] and 0000000.0.peg.90 [g696]).
- -> RNA transcription in the cytosol. RNA transcription, encoded by 0000000.0.peg.1021 [g711] and 0000000.0.peg.1336 [g712] and 0000000.0.peg.1977 [g713] and 0000000.0.peg.2002 [g714] and 0000000.0.peg.2262 [g715] and 0000000.0.peg.2356 [g716] and 0000000.0.peg.2622 [g717] and 0000000.0.peg.2799 [g718] and 0000000.0.peg.3113 [g719] and 0000000.0.peg.340 [g720] and 0000000.0.peg.468 [g721] and 0000000.0.peg.606 [g722] and 0000000.0.peg.607 [g723].
Boundary reactions, cytosol, leaves the system: Hydroquinone.
Boundary reactions, cytosol, both ways: 4,5-dihydroxy-2,3-pentanedione; 5,6-Dimethylbenzimidazole.
Boundary reactions, extracellular, leaves the system: Lead.

Genes: 0000000.0.peg.1219, 0000000.0.peg.1325, 0000000.0.peg.1326, 0000000.0.peg.1329, 0000000.0.peg.1330, 0000000.0.peg.1382, 0000000.0.peg.1599, 0000000.0.peg.1600, 0000000.0.peg.1460, 0000000.0.peg.2370, 0000000.0.peg.148, 0000000.0.peg.2742, 0000000.0.peg.2743, 0000000.0.peg.1494, 0000000.0.peg.1579, 0000000.0.peg.1615, 0000000.0.peg.2001, 0000000.0.peg.2091, 0000000.0.peg.2202, 0000000.0.peg.2207, 0000000.0.peg.1857, 0000000.0.peg.2015, 0000000.0.peg.2725, 0000000.0.peg.2888, 0000000.0.peg.3560, 0000000.0.peg.2212, 0000000.0.peg.223, 0000000.0.peg.225, 0000000.0.peg.3282, 0000000.0.peg.2362, 0000000.0.peg.260, 0000000.0.peg.341, 0000000.0.peg.3300, 0000000.0.peg.788, 0000000.0.peg.887, 0000000.0.peg.1054, 0000000.0.peg.1055, 0000000.0.peg.1071, 0000000.0.peg.1077, 0000000.0.peg.1116, 0000000.0.peg.1169, 0000000.0.peg.1212, 0000000.0.peg.1335, 0000000.0.peg.135, 0000000.0.peg.146, 0000000.0.peg.1609, 0000000.0.peg.1679, 0000000.0.peg.192, 0000000.0.peg.1928, 0000000.0.peg.1930, 0000000.0.peg.1976, 0000000.0.peg.1980, 0000000.0.peg.2211, 0000000.0.peg.2213, 0000000.0.peg.2244, 0000000.0.peg.2245, 0000000.0.peg.2260, 0000000.0.peg.2263, 0000000.0.peg.2264, 0000000.0.peg.2265, 0000000.0.peg.2266, 0000000.0.peg.2274, 0000000.0.peg.2275, 0000000.0.peg.2276, 0000000.0.peg.2277, 0000000.0.peg.2278, 0000000.0.peg.2279, 0000000.0.peg.2281, 0000000.0.peg.2282, 0000000.0.peg.2283, 0000000.0.peg.2284, 0000000.0.peg.2285, 0000000.0.peg.2286, 0000000.0.peg.2287, 0000000.0.peg.2288, 0000000.0.peg.2289, 0000000.0.peg.2290, 0000000.0.peg.2291, 0000000.0.peg.2292, 0000000.0.peg.2293, 0000000.0.peg.2294, 0000000.0.peg.2295, 0000000.0.peg.2573, 0000000.0.peg.2855, 0000000.0.peg.2915, 0000000.0.peg.2964, 0000000.0.peg.2989, 0000000.0.peg.2990, 0000000.0.peg.3092, 0000000.0.peg.3114, 0000000.0.peg.3283, 0000000.0.peg.348, 0000000.0.peg.3489, 0000000.0.peg.349, 0000000.0.peg.3520, 0000000.0.peg.353, 0000000.0.peg.3561, 0000000.0.peg.3570, 0000000.0.peg.360, 0000000.0.peg.361, 0000000.0.peg.582, 0000000.0.peg.583, 0000000.0.peg.584, 0000000.0.peg.588, 0000000.0.peg.89, 0000000.0.peg.90, 0000000.0.peg.722, 0000000.0.peg.783, 0000000.0.peg.1021, 0000000.0.peg.1336, 0000000.0.peg.1977, 0000000.0.peg.2002, 0000000.0.peg.2262, 0000000.0.peg.2356, 0000000.0.peg.2622, 0000000.0.peg.2799, 0000000.0.peg.3113, 0000000.0.peg.340, 0000000.0.peg.468, 0000000.0.peg.606, 0000000.0.peg.607

Subsystem: Exchange/demand reaction